De Novo Triacylglycerol Biosynthesis TG(i-20:0/i-13:0/i-13:0) (SMP0040407, PW041311)

Organism: Homo sapiens
Category: Metabolic

Steps:
1. NADH + Dihydroxyacetone phosphate + Hydrogen Ion => NAD + Glycerol 3-phosphate; catalysed by Glycerol-3-phosphate dehydrogenase [NAD(+)], cytoplasmic (GPD1)
2. Isoeicosanoyl-CoA + Glycerol 3-phosphate => Coenzyme A + LPA(i-20:0/0:0); catalysed by Glycerol-3-phosphate acyltransferase 1, mitochondrial (GPAM)
3. LPA(i-20:0/0:0) + Isotridecanoyl-CoA => Coenzyme A + PA(i-20:0/i-13:0); catalysed by 1-acyl-sn-glycerol-3-phosphate acyltransferase alpha (AGPAT1)
4. PA(i-20:0/i-13:0) + Water => DG(i-20:0/i-13:0/0:0) + Phosphate; catalysed by Phosphatidate phosphatase LPIN1 (LPIN1)
5. DG(i-20:0/i-13:0/0:0) + Isotridecanoyl-CoA => Coenzyme A + TG(i-20:0/i-13:0/i-13:0); catalysed by Diacylglycerol O-acyltransferase 1 (DGAT1)

Linked pathways:
Glycolysis via Dihydroxyacetone phosphate

Proteins:
Glycerol-3-phosphate acyltransferase 1, mitochondrial (GPAM, Q9HCL2); Glycerol-3-phosphate dehydrogenase [NAD(+)], cytoplasmic (GPD1, P21695); 1-acyl-sn-glycerol-3-phosphate acyltransferase alpha (AGPAT1, Q99943); Diacylglycerol O-acyltransferase 1 (DGAT1, O75907); Phosphatidate phosphatase LPIN1 (LPIN1, Q14693)

Metabolites:
Coenzyme A; DG(i-20:0/i-13:0/0:0); Dihydroxyacetone phosphate; Glycerol 3-phosphate; Hydrogen Ion; Isoeicosanoyl-CoA; Isotridecanoyl-CoA; LPA(i-20:0/0:0); NAD; NADH; PA(i-20:0/i-13:0); Phosphate; TG(i-20:0/i-13:0/i-13:0); Water

Description:
A triglyceride (TG, triacylglycerol, TAG, or triacylglyceride) is an ester derived from glycerol and three fatty acids. Triglycerides are the main constituents of body fat in humans and other animals, as well as vegetable fat. They are also present in the blood to enable the bidirectional transference of adipose fat and blood glucose from the liver, and are a major component of human skin oils. (Wikipedia) De novo biosynthesis of triglycerides is also known as the phosphatidic acid pathway, and it is mainly associated with the liver and adipose tissue. All membrane-localized enzymes are coloured dark green in the image. First, dihydroxyacetone phosphate (or glycerone phosphate) from glycolysis is used by the cytosolic enzyme glycerol-3-phosphate dehydrogenase [NAD(+)] to synthesize sn-glycerol 3-phosphate. Second, the mitochondrial outer membrane enzyme glycerol-3-phosphate acyltransferase esterifies an acyl-group to the sn-1 position of sn-glycerol 3-phosphate to form 1-acyl-sn-glycerol 3-phosphate (lysophosphatidic acid or LPA). The next three steps are localized to the endoplasmic reticulum membrane. The enzyme 1-acyl-sn-glycerol-3-phosphate acyltransferase converts LPA into phosphatidic acid (1,2-diacyl-sn-glycerol 3-phosphate) by esterifying an acyl-group to the sn-2 position of the glycerol backbone. Next, magnesium-dependent phosphatidate phosphatase catalyzes the conversion of phosphatidic acid into diacylglycerol. Last, the enzyme diacylglycerol O-acyltransferase synthesizes triacylglycerol from diacylglycerol and a fatty acyl-CoA.

References:
PMID 18238778, PMID 21873652, PMID 16214399, PMID 8944226, PMID 24549054, PMID 7772607, PMID 14702039, PMID 17974005